A KEGG organism pathway
Organism: Jeongeupia sp. USM3 (Prokaryotes > Bacteria > Betaproteobacteria > Jeongeupia)
Derived from the reference map by orthology, which does not show that the pathway is active here.
Only part of this genome's gene assignments is listed here.

Reactions
dTDP-glucose => dTDP-4-oxo-6-deoxy-D-glucose. dTDP-glucose <=> dTDP-4-oxo-6-deoxy-D-glucose + H2O (R06513, EC 4.2.1.46). Catalysed by dTDP-glucose 4,6-dehydratase: BJP62_09585.

The pathway described above: Biosynthesis of vancomycin group antibiotics - Jeongeupia sp. USM3
KEGG pathway jeu01055
Class: Metabolism > Metabolism of terpenoids and polyketides
